AAA027E14Balanced (celawson87/reverseEcology): Reactions with no subsystem
Organism: an organism or community that the file does not name
5 reactions and 4 genes.

- H2O [cytoplasm] + ATP [cytoplasm] + Spermidine [extracellular] => H+ [cytoplasm] + Phosphate [cytoplasm] + ADP [cytoplasm] + Spermidine [cytoplasm]. Spermidine-ABC transport (EC 3.6.3.31), encoded by unknown gene and AAA027E14_AnnotatedGenome.CDS.1589 and AAA027E14_AnnotatedGenome.CDS.1587 and AAA027E14_AnnotatedGenome.CDS.1588 and unknown genes.
- H2O [cytoplasm] + ATP [cytoplasm] + Cd2+ [cytoplasm] => H+ [cytoplasm] + Phosphate [cytoplasm] + ADP [cytoplasm] + Cd2+ [extracellular]. cadmium transport out via ABC system (EC 3.6.3.3, 3.6.3.46, 3.A.3.-.-), encoded by AAA027E14_AnnotatedGenome.CDS.1360.
- H2O [cytoplasm] + ATP [cytoplasm] + Hg2+ [cytoplasm] => H+ [cytoplasm] + Phosphate [cytoplasm] + ADP [cytoplasm] + Hg2+ [extracellular]. Mercury (Hg+2) ABC transporter, encoded by AAA027E14_AnnotatedGenome.CDS.1360.
- H2O [cytoplasm] + ATP [cytoplasm] + Pb [cytoplasm] => H+ [cytoplasm] + Phosphate [cytoplasm] + ADP [cytoplasm] + Pb [extracellular]. Lead (Pb+2) ABC transporter, encoded by AAA027E14_AnnotatedGenome.CDS.1360.
- H2O [cytoplasm] + ATP [cytoplasm] + Putrescine [extracellular] => H+ [cytoplasm] + Phosphate [cytoplasm] + ADP [cytoplasm] + Putrescine [cytoplasm]. Putrescine-ABC transport (EC 3.6.3.31), encoded by unknown gene and AAA027E14_AnnotatedGenome.CDS.1589 and AAA027E14_AnnotatedGenome.CDS.1587 and AAA027E14_AnnotatedGenome.CDS.1588 and unknown genes.